Alanine, aspartate and glutamate metabolism in Brachyspira pilosicoli (strain ATCC BAA-1826 / 95/1000)
Subsystem of Path2Models BMID000000140433, a genome-scale metabolic model of Brachyspira pilosicoli (strain ATCC BAA-1826 / 95/1000). It holds 24 reactions and 34 genes.
The model assigns no subsystems; reactions are grouped by the KEGG pathway of their KEGG reaction, so a group may be only a fragment of its pathway. Arrows are two-way because the pipeline did not curate directions.

1. 5-phosphoribosylamine:diphosphate phospho-alpha-D-ribosyltransferase (glutamate-amidating), EC 2.4.2.14
   H2O + L-glutamine zwitterion + 5-phosphoribosyl diphosphate <=> diphosphate(3-) + 5-phosphonato-D-ribosylaminium(1-) + L-glutamate  (intracellular)
   Genes: purF or MetaCyc_GHZ5_1066_MONOMER or MetaCyc_GHZ5_1288_MONOMER

2. hydrogen-carbonate:L-glutamine amido-ligase (ADP-forming, carbamate-phosphorylating), EC 6.3.5.5
   H2O + 2 ATP + L-glutamine zwitterion + bicarbonate <=> 2 H(+) + carbamoyl phosphate(2-) + 2 ADP + L-glutamate + phosphate  (intracellular)
   Genes: BP951000_RS01260 or carB or MetaCyc_GHZ5_258_MONOMER or MetaCyc_GHZ5_259_MONOMER

3. carbamoyl-phosphate:L-aspartate carbamoyltransferase, EC 2.1.3.2
   H(+) + N-carbamoyl-L-aspartate(2-) + phosphate <=> carbamoyl phosphate(2-) + L-aspartate(1-)  (intracellular)
   Genes: pyrB or MetaCyc_GHZ5_109_MONOMER

4. IMP:L-aspartate ligase (GDP-forming), EC 6.3.4.4
   H(+) + IMP(2-) + L-aspartate(1-) + GTP <=> 2 H(+) + GDP(2-) + N(6)-(1,2-dicarboxylatoethyl)-AMP(4-) + phosphate  (intracellular)
   Genes: BP951000_RS04755 or MetaCyc_GHZ5_969_MONOMER

5. N6-(1,2-dicarboxyethyl)AMP AMP-lyase (fumarate-forming), EC 4.3.2.2
   AMP + fumarate(2-) <=> N(6)-(1,2-dicarboxylatoethyl)-AMP(4-)  (intracellular)
   Genes: purB or MetaCyc_GHZ5_1318_MONOMER

6. L-Aspartate:2-oxoglutarate aminotransferase, EC 2.6.1.1
   oxaloacetate + L-glutamate <=> 2-oxoglutarate + L-aspartate(1-)  (intracellular)
   Genes: BP951000_RS01290 or MetaCyc_GHZ5_264_MONOMER or MetaCyc_GHZ5_439_MONOMER

7. L-Glutamate:NADP+ oxidoreductase (transaminating), EC 1.4.1.13
   H(+) + 2-oxoglutarate + L-glutamine zwitterion + NADPH <=> NADP(+) + 2 L-glutamate  (intracellular)
   Genes: gltA or BP951000_RS01290 or gdhA or MetaCyc_GHZ5_444_MONOMER or MetaCyc_GHZ5_726_MONOMER

8. L-glutamate:NAD+ oxidoreductase (transaminating), EC 1.4.1.14
   H(+) + NADH(2-) + 2-oxoglutarate + L-glutamine zwitterion <=> NAD(+) + 2 L-glutamate  (intracellular)
   Genes: gltA or BP951000_RS01290 or gdhA or MetaCyc_GHZ5_444_MONOMER or MetaCyc_GHZ5_726_MONOMER

9. L-Glutamate:NADP+ oxidoreductase (deaminating), EC 1.4.1.13, 1.4.1.2, 1.4.1.3, 1.4.1.4
   H2O + NADP(+) + L-glutamate <=> H(+) + NH4(+) + 2-oxoglutarate + NADPH  (intracellular)
   Genes: gdhA or BP951000_RS01290 or gltA or MetaCyc_GHZ5_1311_MONOMER or MetaCyc_GHZ5_444_MONOMER or MetaCyc_GHZ5_726_MONOMER

10. L-glutamate:NAD+ oxidoreductase (deaminating), EC 1.4.1.2, 1.4.1.3, 1.4.1.4
   H2O + NAD(+) + L-glutamate <=> H(+) + NADH(2-) + NH4(+) + 2-oxoglutarate  (intracellular)
   Genes: gdhA or BP951000_RS01290 or gltA

11. L-Alanine:2-oxoglutarate aminotransferase, EC 2.6.1.2
   pyruvate + L-glutamate <=> 2-oxoglutarate + L-alanine zwitterion  (intracellular)
   Genes: ald or BP951000_RS01290

12. 4-aminobutanoate:2-oxoglutarate aminotransferase, EC 2.6.1.19
   4-oxobutanoate + L-glutamate <=> 4-aminobutanoate + 2-oxoglutarate  (intracellular)
   Genes: MetaCyc_GHZ5_1507_MONOMER

13. L-Alanine:NAD+ oxidoreductase (deaminating), EC 1.4.1.1
   H2O + L-alanine zwitterion + NAD(+) <=> H(+) + NADH(2-) + NH4(+) + pyruvate  (intracellular)
   Genes: ald or MetaCyc_GHZ5_35_MONOMER

14. Succinate-semialdehyde:NAD+ oxidoreductase, EC 1.2.1.16, 1.2.1.24
   2 H(+) + NADH(2-) + succinate(2-) <=> 4-oxobutanoate + H2O + NAD(+)  (intracellular)
   Genes: MetaCyc_GHZ5_1131_MONOMER

15. Succinate-semialdehyde:NADP+ oxidoreductase, EC 1.2.1.16, 1.2.1.79
   2 H(+) + succinate(2-) + NADPH <=> 4-oxobutanoate + H2O + NADP(+)  (intracellular)
   Genes: MetaCyc_GHZ5_2210_MONOMER

16. L-Glutamate:ammonia ligase (ADP-forming), EC 6.3.1.2
   H(+) + L-glutamine zwitterion + ADP + phosphate <=> NH4(+) + ATP + L-glutamate  (intracellular)
   Genes: BP951000_RS00440 or MetaCyc_GHZ5_87_MONOMER

17. L-glutamine:D-fructose-6-phosphate isomerase (deaminating), EC 2.6.1.16
   L-glutamine zwitterion + beta-D-fructofuranose 6-phosphate(2-) <=> 2-ammonio-2-deoxy-D-glucopyranose 6-phosphate(1-) + L-glutamate  (intracellular)
   Genes: glmS or BP951000_RS00480 or BP951000_RS05830 or BP951000_RS07560 or MetaCyc_GHZ5_241_MONOMER

18. L-Glutamine amidohydrolase, EC 1.4.1.13, 1.4.7.1, 3.5.1.2, 3.5.1.38, 4.3.3.6, 6.3.5.4, 6.3.5.5
   H2O + L-glutamine zwitterion <=> NH4(+) + L-glutamate  (intracellular)
   Genes: BP951000_RS00440 or MetaCyc_GHZ5_258_MONOMER or MetaCyc_GHZ5_259_MONOMER or MetaCyc_GHZ5_444_MONOMER or MetaCyc_GHZ5_726_MONOMER

19. L-aspartate:L-glutamine amido-ligase (AMP-forming), EC 6.3.5.4
   H2O + ATP + L-glutamine zwitterion + L-aspartate(1-) <=> H(+) + diphosphate(3-) + AMP + L-asparagine zwitterion + L-glutamate  (intracellular)
   Genes: gltA

20. L-Citrulline:L-aspartate ligase (AMP-forming), EC 6.3.4.5
   H(+) + diphosphate(3-) + AMP + (N(omega)-L-arginino)succinate(1-) <=> L-citrulline zwitterion + ATP + L-aspartate(1-)  (intracellular)

21. L-alanine:oxaloacetate aminotransferase, EC 2.6.1.12
   pyruvate + L-aspartate(1-) <=> L-alanine zwitterion + oxaloacetate  (intracellular)
   Genes: ald

22. L-Alanine:glyoxylate aminotransferase, EC 2.6.1.44
   pyruvate + glycine <=> L-alanine zwitterion + glyoxylate  (intracellular)
   Genes: ald

23. Carbon-dioxide:ammonia ligase (ADP-forming,carbamate-phosphorylating), EC 6.3.4.16
   3 H(+) + carbamoyl phosphate(2-) + 2 ADP + phosphate <=> CO(2) + NH4(+) + H2O + 2 ATP  (intracellular)
   Genes: arcC or MetaCyc_GHZ5_258_MONOMER or MetaCyc_GHZ5_259_MONOMER

24. 2-(Nomega-L-arginino)succinate arginine-lyase (fumarate-forming), EC 4.3.2.1
   L-argininium(1+) + fumarate(2-) <=> (N(omega)-L-arginino)succinate(1-)  (intracellular)

Genes: purF, MetaCyc_GHZ5_1066_MONOMER, MetaCyc_GHZ5_1288_MONOMER, purB, MetaCyc_GHZ5_1318_MONOMER, BP951000_RS04755, MetaCyc_GHZ5_969_MONOMER, BP951000_RS01260, carB, MetaCyc_GHZ5_258_MONOMER, MetaCyc_GHZ5_259_MONOMER, pyrB, MetaCyc_GHZ5_109_MONOMER, BP951000_RS01290, MetaCyc_GHZ5_264_MONOMER, MetaCyc_GHZ5_439_MONOMER, ald, MetaCyc_GHZ5_35_MONOMER, gltA, gdhA, MetaCyc_GHZ5_444_MONOMER, MetaCyc_GHZ5_726_MONOMER, MetaCyc_GHZ5_1311_MONOMER, BP951000_RS00440, MetaCyc_GHZ5_87_MONOMER, glmS, BP951000_RS00480, BP951000_RS05830, BP951000_RS07560, MetaCyc_GHZ5_241_MONOMER, arcC, MetaCyc_GHZ5_2210_MONOMER, MetaCyc_GHZ5_1131_MONOMER, MetaCyc_GHZ5_1507_MONOMER